59842.0 (lanl/friendlyNets): Valine, leucine and isoleucine biosynthesis
Organism: Paenibacillus chondroitinus
11 reactions and 13 genes.
The model file names no subsystems; reactions are grouped by the subsystem or pathway that their identifiers have in BiGG, VMH, KEGG or MetaCyc, so a group may be only a fragment of its pathway.

reaction | equation | compartment | EC | gene rule | PMID
rxn00902_c0: acetyl-CoA:3-methyl-2-oxobutanoate C-acetyltransferase (thioester-hydrolysing, carboxymethyl-forming) | H2O + Acetyl-CoA + 3-Methyl-2-oxobutanoate -> 2-Isopropylmalate + CoA + H+ | cytosol | 2.3.3.13, 4.1.3.12 | WP_127455557.1 or WP_127453522.1 | -
rxn02789_c0: 2-Isopropylmalate hydro-lyase | 2-Isopropylmalate <-> H2O + 2-Isopropylmaleate | cytosol | 4.2.1.33 | (WP_127451503.1 and WP_127451501.1) or WP_127451501.1 or WP_127451503.1 | -
rxn02811_c0: 3-Isopropylmalate hydro-lyase | 3-Isopropylmalate <-> 2-Isopropylmaleate + H2O | cytosol | 4.2.1.33 | (WP_127451503.1 and WP_127451501.1) or WP_127451501.1 or WP_127451503.1 | -
rxn03435_c0: (R)-2,3-Dihydroxy-3-methylpentanoate:NADP+ oxidoreductase (isomerizing) | 2,3-Dihydroxy-3-methylvalerate + NADP <-> (R)-3-Hydroxy-3-methyl-2-oxopentanoate + NADPH + H+ | cytosol | 1.1.1.86 | WP_127455524.1 | -
rxn03062_c0: 3-Isopropylmalate:NAD+ oxidoreductase | NAD + 3-Isopropylmalate <-> 2-isopropyl-3-oxosuccinate + NADH + H+ | cytosol | 1.1.1.85 | WP_127455529.1 | -
rxn01208_c0: 2-Oxo-4-methyl-3-carboxypentanoate decarboxylation | H+ + 2-isopropyl-3-oxosuccinate -> CO2 + 4MOP | cytosol | - | - | -
rxn03437_c0: (R)-2,3-Dihydroxy-3-methylpentanoate hydro-lyase | 2,3-Dihydroxy-3-methylvalerate -> H2O + 3MOP | cytosol | 4.2.1.9 | WP_127456228.1 or WP_127453007.1 | -
rxn00735_c0: (2R,3S)-3-methylmalate:NAD+ oxidoreductase | NADH + CO2 + 2-Oxobutyrate <-> D-erythro-3-Methylmalate + NAD | cytosol | 1.1.1.85 | WP_127455529.1 | -
rxn03068_c0: (R)-2,3-Dihydroxy-3-methylbutanoate:NADP+ oxidoreductase (isomerizing) | NADP + 2,3-Dihydroxy-isovalerate <-> 2-Oxo-3-hydroxyisovalerate + NADPH + H+ | cytosol | 1.1.1.86 | WP_127455524.1 | -
rxn05109_c0: rxn05109 | H2O + Pyruvate + Acetyl-CoA -> D-Citramalate + CoA + H+ | cytosol | 2.3.1.182 | WP_127454554.1 | -
rxn08043_c0: pyruvate:2-oxobutanoate acetaldehydetransferase (decarboxylating) | Pyruvate + H+ + 2-Oxobutyrate -> 2-Aceto-2-hydroxybutanoate + CO2 | cytosol | 2.2.1.6 | WP_164819444.1 or WP_127455523.1 or WP_127450916.1 or WP_127455556.1 | -

Genes: WP_127455557.1, WP_127453522.1, WP_127455524.1, WP_127451503.1, WP_127451501.1, WP_127455529.1, WP_127456228.1, WP_127453007.1, WP_127454554.1, WP_164819444.1, WP_127455523.1, WP_127450916.1, WP_127455556.1